One subsystem of pl2_transposed_filled_constrained (YahyaFarooqi/AntiGEM), a genome-scale metabolic model of Bacillus subtilis subsp. subtilis str. 168: 4 reactions and 4 genes.
The model file names no subsystems; reactions are grouped by the subsystem or pathway that their identifiers have in BiGG, VMH, KEGG or MetaCyc, so a group may be only a fragment of its pathway.

1. Phosphoglycerate dehydrogenase, EC 1.1.1.95
   3-Phospho-D-glycerate + NAD+ <=> 3-Phosphohydroxypyruvate + H+ + NADH  (cytosol)
   Genes: serA

2. Phosphoserine transaminase, EC 2.6.1.52
   3-Phosphohydroxypyruvate + L-Glutamate <=> 2-Oxoglutarate + O-Phospho-L-serine  (cytosol)
   Genes: serC

3. Phosphoserine phosphatase (L-serine), EC 3.1.3.3
   H2O + O-Phospho-L-serine => Phosphate + L-Serine  (cytosol)
   Genes: rsbX

4. Glycine hydroxymethyltransferase, reversible, EC 2.1.2.1
   L-Serine + 5,6,7,8-Tetrahydrofolate <=> Glycine + H2O + 5,10-Methylenetetrahydrofolate  (cytosol)
   Genes: glyA

Genes: glyA, serC, rsbX, serA

Subsystem: Glycine and Serine Metabolism